Bradyrhizobium japonicum USDA 110 (ModelSEED/ProjectNotebooks): Exchange and demand reactions
Organism: Bradyrhizobium diazoefficiens USDA 110
92 reactions.

Boundary reactions, extracellular space, both ways: Ala-Gln; NH3; Amylotriose; 2-Oxoglutarate; Ni2+; Phenylpropanoate; L-methionine R-oxide; Maltohexaose; Sulfate; L-alanylglycine; CO2; Spermidine; butanesulfonate; Gly-Phe; Maltose; Molybdate; Ala-Leu; BIOT; gly-asn-L; H2S2O3; gly-glu-L; Hg2+; Arsenite; L-Lactate; D-Glucarate; Uracil; L-Isoleucine; Citrate; K+; L-Leucine; L-Arginine; met-L-ala-L; Phosphate; (S)(+)-Allantoin_C4H6N4O3; Nitrite; O2; L-Methionine S-oxide; L-Methionine; Urea; Arsenate; Putrescine; Nitrate; Gly-Leu; ethanesulfonate; Thiamin; Cl-; Ornithine; L-Cysteate; fe3; Cys-Gly; Cytosine; Succinate; MOPS; H2O; gly-pro-L; Taurine; Gly-Tyr; Zn2+; ala-L-glu-L; Cu2+; L-Valine; L-Glutamate; Mg; Co2+; Cd2+; Ala-His; Isethionate; methanesulfonate; D-Mucic acid; ala-L-Thr-L; ala-L-asp-L; Pb; Glycerol-3-phosphate; Gly-Gln; Na+; Gly-Met; Ca2+; HYXN; Sulfoacetate; Fumarate; Fe2+; L-Malate; Gly-Cys; Xylose; H+; gly-asp-L; Mn2+; D-Methionine; Malonate; L-Aspartate; hexanesulfonate.
Boundary reactions, cytosol, both ways: Biomass.